AA4 (Toepfer-Lab/C7-maize-syncom): Cell Envelope Biosynthesis
Organism: an organism or community that the file does not name
52 reactions and 38 genes.
The model file names no subsystems; reactions are grouped by the subsystem or pathway that their identifiers have in BiGG, VMH, KEGG or MetaCyc, so a group may be only a fragment of its pathway.

reaction | equation | compartment | EC | gene rule | PMID
3HAD140: 3-hydroxyacyl-[acyl-carrier-protein] dehydratase (n-C14:0) | (R)-3-Hydroxytetradecanoyl-[acyl-carrier protein] -> H2O + Trans-Tetradec-2-enoyl-[acyl-carrier protein] | cytosol | 2.3.1.-, 2.3.1.85, 2.3.1.86, 4.2.1.59, 4.2.1.61 | WP_010426706.1 or WP_014169427.1 | -
EAR140x: Enoyl-[acyl-carrier-protein] reductase (NADH) (n-C14:0) | H+ + NADH + Trans-Tetradec-2-enoyl-[acyl-carrier protein] -> Myristoyl-ACP (n-C14:0ACP) + NAD+ | cytosol | 2.3.1.- | WP_020882447.1 | -
FA140ACPHi: Fatty-acyl-ACP hydrolase | H2O + Myristoyl-ACP (n-C14:0ACP) -> Acyl carrier protein + H+ + Tetradecanoate (n-C14:0) | cytosol | 3.1.2.14 | WP_079231359.1 | -
AACPS1: Acyl-[acyl-carrier-protein] synthetase (n-C14:0) | Acyl carrier protein + ATP + Tetradecanoate (n-C14:0) -> AMP + Myristoyl-ACP (n-C14:0ACP) + Diphosphate | cytosol | 6.2.1.20 | WP_003857954.1 or (WP_003857954.1 and WP_079231708.1) | -
AACPS3: Acyl-[acyl-carrier-protein] synthetase  (n-C16:0) | Acyl carrier protein + ATP + Hexadecanoate (n-C16:0) -> AMP + Palmitoyl-ACP (n-C16:0ACP) + Diphosphate | cytosol | 6.2.1.20 | WP_003857954.1 or (WP_003857954.1 and WP_079231708.1) | -
FA160ACPHi: Fatty-acyl-ACP hydrolase | H2O + Palmitoyl-ACP (n-C16:0ACP) -> Acyl carrier protein + H+ + Hexadecanoate (n-C16:0) | cytosol | 3.1.2.14 | WP_079231359.1 | -
AACPS5: Acyl-[acyl-carrier-protein] synthetase  (n-C18:1) | Acyl carrier protein + ATP + Octadecenoate (n-C18:1) -> AMP + Cis-octadec-11-enoyl-[acyl-carrier protein] (n-C18:1) + Diphosphate | cytosol | - | WP_003857954.1 or (WP_003857954.1 and WP_079231708.1) | -
AACPS8: Acyl-[acyl-carrier-protein] synthetase  (n-C10:0) | Acyl carrier protein + ATP + Decanoate (n-C10:0) -> AMP + Decanoyl-ACP (n-C10:0ACP) + Diphosphate | cytosol | 6.2.1.20 | WP_003857954.1 or (WP_003857954.1 and WP_079231708.1) | -
FA100ACPHi: Fatty-acyl-ACP hydrolase | Decanoyl-ACP (n-C10:0ACP) + H2O -> Acyl carrier protein + Decanoate (n-C10:0) + H+ | cytosol | 3.1.2.21 | WP_079231359.1 | -
EAR140y: Enoyl-[acyl-carrier-protein] reductase (NADPH) (n-C14:0) | H+ + NADPH + Trans-Tetradec-2-enoyl-[acyl-carrier protein] -> Myristoyl-ACP (n-C14:0ACP) + NADP+ | cytosol | 2.3.1.86 | WP_020882447.1 | -
3OAR40: 3-oxoacyl-[acyl-carrier-protein] reductase (n-C4:0) | Acetoacetyl-ACP + H+ + NADPH <-> (3R)-3-Hydroxyacyl-[acyl-carrier protein] + NADP+ | cytosol | 1.1.1.100 | WP_014169575.1 or WP_014171297.1 or WP_020884521.1 or WP_192851935.1 | -
3HAD40: 3-hydroxyacyl-[acyl-carrier-protein] dehydratase (n-C4:0) | (3R)-3-Hydroxyacyl-[acyl-carrier protein] -> But-2-enoyl-[acyl-carrier protein] + H2O | cytosol | 4.2.1.58 | WP_010426706.1 or WP_014169427.1 | -
ALAALAr: D-alanine-D-alanine ligase (reversible) | 2 D-Alanine + ATP <-> ADP + D-Alanyl-D-alanine + H+ + Phosphate | cytosol | 6.3.2.4 | WP_014168632.1 or WP_020885244.1 or WP_049023070.1 | -
UGMDDS: UDP-N-acetylmuramoyl-L-alanyl-D-glutamyl-meso-2,6-diaminopimeloyl-D-alanyl-D-alanine synthetase | D-Alanyl-D-alanine + ATP + UDP-N-acetylmuramoyl-L-alanyl-D-gamma-glutamyl-meso-2,6-diaminopimelate -> ADP + H+ + Phosphate + UDP-N-acetylmuramoyl-L-alanyl-D-glutamyl-meso-2,6-diaminopimeloyl-D-alanyl-D-alanine | cytosol | 6.3.2.10 | WP_049023068.1 | -
PAPPT3: Phospho-N-acetylmuramoyl-pentapeptide-transferase (meso-2,6-diaminopimelate) | Undecaprenyl phosphate + UDP-N-acetylmuramoyl-L-alanyl-D-glutamyl-meso-2,6-diaminopimeloyl-D-alanyl-D-alanine -> Undecaprenyl-diphospho-N-acetylmuramoyl-L-alanyl-D-glutamyl-meso-2,6-diaminopimeloyl-D-alanyl-D-alanine + UMP | cytosol | 2.7.8.13 | WP_008501985.1 | -
UAGPT3: UDP-N-acetylglucosamine-N-acetylmuramyl-(pentapeptide)pyrophosphoryl-undecaprenol N-acetylglucosamine transferase | UDP-N-acetyl-D-glucosamine + Undecaprenyl-diphospho-N-acetylmuramoyl-L-alanyl-D-glutamyl-meso-2,6-diaminopimeloyl-D-alanyl-D-alanine -> H+ + Undecaprenyl-diphospho-N-acetylmuramoyl-(N-acetylglucosamine)-L-ala-D-glu-meso-2,6-diaminopimeloyl-D-ala-D-ala + UDP | cytosol | 2.4.1.227 | WP_049023069.1 | -
FACOAL100t2pp: Fatty-acid-CoA ligase (decanoate transport via vectoral Co-A coupling) | ATP [cytosol] + CoA [cytosol] + Decanoate (n-C10:0) [periplasm] + H+ [periplasm] -> AMP [cytosol] + Decanoyl-CoA (n-C10:0CoA) [cytosol] + H+ [cytosol] + Diphosphate [cytosol] | several | - | WP_032669980.1 | -
FACOAE100: Fatty-acid-CoA thioesterase (decanoate) | Decanoyl-CoA (n-C10:0CoA) + H2O -> CoA + Decanoate (n-C10:0) + H+ | cytosol | 3.1.2.2 | WP_020885200.1 | -
FACOAL120t2pp: Fatty-acid-CoA ligase (dodecanoate transport via vectoral Co-A coupling) | ATP [cytosol] + CoA [cytosol] + Dodecanoate (n-C12:0) [periplasm] + H+ [periplasm] -> AMP [cytosol] + Dodecanoyl-CoA (n-C12:0CoA) [cytosol] + H+ [cytosol] + Diphosphate [cytosol] | several | - | WP_032669980.1 | -
FACOAE120: Fatty-acid-CoA thioesterase (dodecanoate) | Dodecanoyl-CoA (n-C12:0CoA) + H2O -> CoA + Dodecanoate (n-C12:0) + H+ | cytosol | 3.1.2.2 | WP_020885200.1 | -
FACOAL140t2pp: Fatty-acid-CoA ligase (tetradecanoate transport via vectoral Co-A coupling) | ATP [cytosol] + CoA [cytosol] + H+ [periplasm] + Tetradecanoate (n-C14:0) [periplasm] -> AMP [cytosol] + H+ [cytosol] + Diphosphate [cytosol] + Tetradecanoyl-CoA (n-C14:0CoA) [cytosol] | several | - | WP_032669980.1 | -
FACOAE140: Fatty-acid-CoA thioesterase (tetradecanoate) | H2O + Tetradecanoyl-CoA (n-C14:0CoA) -> CoA + H+ + Tetradecanoate (n-C14:0) | cytosol | 3.1.2.2 | WP_014170435.1 or WP_020885200.1 | -
FACOAL141t2pp: Fatty-acid-CoA ligase (tetradecenoate transport via vectoral Co-A coupling) | ATP [cytosol] + CoA [cytosol] + H+ [periplasm] + Tetradecenoate (n-C14:1) [periplasm] -> AMP [cytosol] + H+ [cytosol] + Diphosphate [cytosol] + Tetradecenoyl-CoA (n-C14:1CoA) [cytosol] | several | - | WP_032669980.1 | -
FACOAE141: Fatty-acid-CoA thioesterase (tetradecenoate) | H2O + Tetradecenoyl-CoA (n-C14:1CoA) -> CoA + H+ + Tetradecenoate (n-C14:1) | cytosol | - | WP_020885200.1 | -
FACOAL160t2pp: Fatty-acid-CoA ligase (hexadecanoate transport via vectoral Co-A coupling) | ATP [cytosol] + CoA [cytosol] + H+ [periplasm] + Hexadecanoate (n-C16:0) [periplasm] -> AMP [cytosol] + H+ [cytosol] + Palmitoyl-CoA (n-C16:0CoA) [cytosol] + Diphosphate [cytosol] | several | - | WP_032669980.1 | -
FACOAE160: Fatty-acid-CoA thioesterase (hexadecanoate) | H2O + Palmitoyl-CoA (n-C16:0CoA) -> CoA + H+ + Hexadecanoate (n-C16:0) | cytosol | 3.1.2.2, 3.1.2.22 | WP_014170435.1 or WP_020885200.1 | -
FACOAL161t2pp: Fatty-acid-CoA ligase (hexadecenoate transport via vectoral Co-A coupling) | ATP [cytosol] + CoA [cytosol] + H+ [periplasm] + Hexadecenoate (n-C16:1) [periplasm] -> AMP [cytosol] + H+ [cytosol] + Hexadecenoyl-CoA (n-C16:1CoA) [cytosol] + Diphosphate [cytosol] | several | - | WP_032669980.1 | -
FACOAE161: Fatty-acid-CoA thioesterase (hexadecenoate) | H2O + Hexadecenoyl-CoA (n-C16:1CoA) -> CoA + H+ + Hexadecenoate (n-C16:1) | cytosol | - | WP_014170435.1 or WP_020885200.1 | -
FACOAL180t2pp: Fatty-acid-CoA ligase (octadecanoate transport via vectoral Co-A coupling) | ATP [cytosol] + CoA [cytosol] + H+ [periplasm] + Octadecanoate (n-C18:0) [periplasm] -> AMP [cytosol] + H+ [cytosol] + Diphosphate [cytosol] + Stearoyl-CoA (n-C18:0CoA) [cytosol] | several | - | WP_032669980.1 | -
FACOAE180: Fatty-acid-CoA thioesterase (octadecanoate) | H2O + Stearoyl-CoA (n-C18:0CoA) -> CoA + H+ + Octadecanoate (n-C18:0) | cytosol | 3.1.2.2 | WP_020885200.1 | -
FACOAL181t2pp: Fatty-acid-CoA ligase (octadecenoate transport via vectoral Co-A coupling) | ATP [cytosol] + CoA [cytosol] + H+ [periplasm] + Octadecenoate (n-C18:1) [periplasm] -> AMP [cytosol] + H+ [cytosol] + Octadecenoyl-CoA (n-C18:1CoA) [cytosol] + Diphosphate [cytosol] | several | - | WP_032669980.1 | -
FACOAE181: Fatty-acid-CoA thioesterase (octadecenoate) | H2O + Octadecenoyl-CoA (n-C18:1CoA) -> CoA + H+ + Octadecenoate (n-C18:1) | cytosol | - | WP_020885200.1 | -
FACOAL60t2pp: Fatty-acid-CoA ligase (hexanoate transport via vectoral Co-A coupling) | ATP [cytosol] + CoA [cytosol] + H+ [periplasm] + Hexanoate (n-C6:0) [periplasm] -> AMP [cytosol] + H+ [cytosol] + Hexanoyl-CoA (n-C6:0CoA) [cytosol] + Diphosphate [cytosol] | several | - | WP_032669980.1 | -
FACOAE60: Fatty-acid-CoA thioesterase (hexanoate) | H2O + Hexanoyl-CoA (n-C6:0CoA) -> CoA + H+ + Hexanoate (n-C6:0) | cytosol | - | WP_020885200.1 | -
FACOAL80t2pp: Fatty-acid-CoA ligase (octanoate transport via vectoral Co-A coupling) | ATP [cytosol] + CoA [cytosol] + H+ [periplasm] + Octanoate (n-C8:0) [periplasm] -> AMP [cytosol] + H+ [cytosol] + Octanoyl-CoA (n-C8:0CoA) [cytosol] + Diphosphate [cytosol] | several | - | WP_032669980.1 | -
FACOAE80: Fatty-acid-CoA thioesterase (octanoate) | H2O + Octanoyl-CoA (n-C8:0CoA) -> CoA + H+ + Octanoate (n-C8:0) | cytosol | - | WP_020885200.1 | -
G1PACT: Glucosamine-1-phosphate N-acetyltransferase | Acetyl-CoA + D-Glucosamine 1-phosphate -> N-Acetyl-D-glucosamine 1-phosphate + CoA + H+ | cytosol | 2.3.1.157, 2.3.1.4 | WP_044857049.1 or WP_079231505.1 | -
UAGDP: UDP-N-acetylglucosamine diphosphorylase | N-Acetyl-D-glucosamine 1-phosphate + H+ + UTP -> Diphosphate + UDP-N-acetyl-D-glucosamine | cytosol | 2.7.7.23 | WP_044857049.1 or WP_079231505.1 | -
UAGCVT: UDP-N-acetylglucosamine 1-carboxyvinyltransferase | Phosphoenolpyruvate + UDP-N-acetyl-D-glucosamine -> Phosphate + UDP-N-acetyl-3-O-(1-carboxyvinyl)-D-glucosamine | cytosol | 2.5.1.7 | WP_020883531.1 | -
UAPGR: UDP-N-acetylenolpyruvoylglucosamine reductase | H+ + NADPH + UDP-N-acetyl-3-O-(1-carboxyvinyl)-D-glucosamine -> NADP+ + UDP-N-acetylmuramate | cytosol | 1.3.1.98 | WP_014172099.1 | -
UAMAS: UDP-N-acetylmuramoyl-L-alanine synthetase | L-Alanine + ATP + UDP-N-acetylmuramate -> ADP + H+ + Phosphate + UDP-N-acetylmuramoyl-L-alanine | cytosol | 6.3.2.8 | WP_014168630.1 | -
UAMAGS: UDP-N-acetylmuramoyl-L-alanyl-D-glutamate synthetase | ATP + D-Glutamate + UDP-N-acetylmuramoyl-L-alanine -> ADP + H+ + Phosphate + UDP-N-acetylmuramoyl-L-alanyl-D-glutamate | cytosol | 6.3.2.9 | WP_025205419.1 | -
UAAGDS: UDP-N-acetylmuramoyl-L-alanyl-D-glutamyl-meso-2,6-diaminopimelate synthetase | Meso-2,6-Diaminoheptanedioate + ATP + UDP-N-acetylmuramoyl-L-alanyl-D-glutamate -> ADP + H+ + Phosphate + UDP-N-acetylmuramoyl-L-alanyl-D-gamma-glutamyl-meso-2,6-diaminopimelate | cytosol | 6.3.2.13 | WP_049023067.1 | -
GALUi: UTP-glucose-1-phosphate uridylyltransferase (irreversible) | D-Glucose 1-phosphate + H+ + UTP -> Diphosphate + UDPglucose | cytosol | 2.7.7.64, 2.7.7.9 | WP_014170452.1 or (WP_014170452.1 and WP_020883269.1) | -
GF6PTA: Glutamine-fructose-6-phosphate transaminase | D-Fructose 6-phosphate + L-Glutamine -> D-Glucosamine 6-phosphate + L-Glutamate | cytosol | 2.6.1.16 | WP_079231554.1 | -
PGAMT: Phosphoglucosamine mutase | D-Glucosamine 1-phosphate <-> D-Glucosamine 6-phosphate | cytosol | 5.4.2.10 | WP_014171789.1 | -
GLUR: Glutamate racemase | D-Glutamate <-> L-Glutamate | cytosol | 5.1.1.3 | WP_020883936.1 | -
MI1PP: Myo-inositol 1-phosphatase | H2O + 1D-myo-Inositol 1-phosphate -> Myo-Inositol + Phosphate | cytosol | 3.1.3.25 | WP_020883019.1 | -
UDCPDP: Undecaprenyl-diphosphatase | H2O + Undecaprenyl diphosphate -> H+ + Phosphate + Undecaprenyl phosphate | cytosol | - | WP_014171656.1 or WP_020884883.1 or WP_079231991.1 | -
GDPMNH: GDP-mannose mannosyl hydrolase | GDP-D-mannose + H2O -> GDP + H+ + D-Mannose | cytosol | - | WP_131828556.1 | -
GDPMNP: GDP-mannose phyrophosphatase | GDP-D-mannose + H2O -> GMP + 2 H+ + D-Mannose 1-phosphate | cytosol | 3.6.1.-, 3.6.1.21 | WP_020883075.1 | -
MAN1PT2: Mannose-1-phosphate guanylyltransferase (GDP) | GDP + H+ + D-Mannose 1-phosphate -> GDP-D-mannose + Phosphate | cytosol | 2.7.7.22 | WP_014170815.1 | -

Genes: WP_010426706.1, WP_014169427.1, WP_014169575.1, WP_014171297.1, WP_020884521.1, WP_192851935.1, WP_003857954.1, WP_079231708.1, WP_014168632.1, WP_020885244.1, WP_049023070.1, WP_020882447.1, WP_079231359.1, WP_020885200.1, WP_014170435.1, WP_032669980.1, WP_044857049.1, WP_079231505.1, WP_014170452.1, WP_020883269.1, WP_131828556.1, WP_020883075.1, WP_079231554.1, WP_020883936.1, WP_014170815.1, WP_020883019.1, WP_008501985.1, WP_014171789.1, WP_049023067.1, WP_020883531.1, WP_049023069.1, WP_025205419.1, WP_014168630.1, WP_014172099.1, WP_014171656.1, WP_020884883.1, WP_079231991.1, WP_049023068.1